Reactions with no subsystem in Enterococcus faecalis (part 1 of 2)
Subsystem of Enterococcus_faecalis (RamanLab/Metabolic-Modelling-of-the-ISS-Microbiome), a genome-scale metabolic model of Enterococcus faecalis. It holds 169 reactions and 160 genes.

- 24 CDPglycerol + Diglucosyl-1,2 diisohexadecanoylglycerol <=> 24 CMP + 24 H+ + Isohexadecanoyllipoteichoic acid (n=24), linked, unsubstituted in the cytosol. isohexadecanoyl-lipoteichoic acid synthesis (n=24), linked, unsubstituted (EC 2.7.8.12), encoded by EA94_RS06020 and EA94_RS04910. MetaNetX MNXR136293.
- 24 ATP + 24 D-Alanine + Isohexadecanoyllipoteichoic acid (n=24), linked, unsubstituted => 24 PPi + 24 AMP + 48 H+ + Isohexadecanoyllipoteichoic acid (n=24), linked, D-alanine substituted in the cytosol. isohexadecanoyl-lipoteichoic acid synthesis (n=24), unlinked, D-alanine substituted, encoded by EA94_RS07265. MetaNetX MNXR136320.
- CoA + Myristoyl-ACP <=> Myristoyl-CoA + ACP in the cytosol. [Acyl-carrier-protein] acetyltransferase, encoded by EA94_RS07655. MetaNetX MNXR123649.
- CoA + H+ + Octodecanoyl-ACP <=> strcoa + ACP in the cytosol. stearyl-ACP:[acyl-carrier-protein] transferase (EC 2.3.1.3), encoded by EA94_RS07655. MetaNetX MNXR134954.
- CoA + 2 H+ + 13-methyl-tetra-decanoyl-ACP <=> fa3coa + ACP in the cytosol. 13-methyl-tetra-decanoyl-ACP:[acyl-carrier-protein] transferase (EC 2.3.1.0), encoded by EA94_RS07655. MetaNetX MNXR134950.
- 2-Methylbutyryl-CoA + ACP <=> CoA + H+ + 2-methylbutyryl-ACP in the cytosol. 2-methylbutanoyl-CoA:[acyl-carrier-protein] transferase (EC 2.3.1.0), encoded by EA94_RS07655. MetaNetX MNXR134855.
- Malonyl-acyl-carrierprotein- + 2-methylbutyryl-ACP => CO2 + ACP + 4-methyl-3-oxo-hexanoyl-ACP in the cytosol. 4-methyl-3-oxo-hexanoyl-ACP:malonyl-[acyl-carrier-protein] C-acyltransferase (decarboxylating) (EC 2.3.1.0), encoded by EA94_RS07890 and EA94_RS07670 and EA94_RS07645. MetaNetX MNXR134856.
- Isobutyryl-CoA + ACP <=> CoA + H+ + isobutyryl-ACP in the cytosol. 2-methylpropionyl-CoA:[acyl-carrier-protein] transferase (EC 2.3.1.0), encoded by EA94_RS07655. MetaNetX MNXR134905.
- Malonyl-acyl-carrierprotein- + isobutyryl-ACP => CO2 + ACP + 4-methyl-3-oxo-pentanoyl-ACP in the cytosol. 2-methylpropionyl-ACP:malonyl-[acyl-carrier-protein] C-acyltransferase (decarboxylating) (EC 2.3.1.0), encoded by EA94_RS07890 and EA94_RS07670 and EA94_RS07645. MetaNetX MNXR134906.
- CoA + 2 H+ + 14-methyl-hexa-decanoyl-ACP <=> fa12coa + ACP in the cytosol. 14-methyl-hexa-decanoyl-ACP:[acyl-carrier-protein] transferase (EC 2.3.1.0), encoded by EA94_RS07655. MetaNetX MNXR134949.
- fa12coa + 1-anteisoheptadecanoyl-sn-glycerol 3-phosphate => CoA + H+ + 1,2-dianteisoheptadecanoyl-sn-glycerol 3-phosphate in the cytosol. anteisoheptadecanoyl-1-acylglycerol-3-phosphate O-acyltransferase (EC 2.3.1.51), no gene assigned. MetaNetX MNXR136211.
- ATP + 1,2-Dianteisoheptadecanoyl-sn-glycerol <=> ADP + 1,2-dianteisoheptadecanoyl-sn-glycerol 3-phosphate in the cytosol. anteisoheptadecanoyl-Diacylglycerol kinase (EC 2.7.1.107), encoded by EA94_RS05635. MetaNetX MNXR136250.
- CTP + 1,2-dianteisoheptadecanoyl-sn-glycerol 3-phosphate <=> PPi + H+ + CDP-1,2-dianteisoheptadecanoylglycerol in the cytosol. anteisoheptadecanoyl-phosphatidate cytidylyltransferase (EC 2.7.7.41), encoded by EA94_RS06025. MetaNetX MNXR136217.
- Glycerol-3-phosphate + CDP-1,2-dianteisoheptadecanoylglycerol <=> CMP + Dianteisoheptadecanoylphosphatidylglycerophosphate in the cytosol. anteisoheptadecanoyl-CDPdiacylglycerol:sn-glycerol-3-phosphate 3-phosphatidyltransferase (EC 2.7.8.5), encoded by EA94_RS12330. MetaNetX MNXR136256.
- H2O + Dianteisoheptadecanoylphosphatidylglycerophosphate => Phosphate + H+ + Dianteisoheptadecanoylphosphatidylglycerol in the cytosol. anteisoheptadecanoyl-Phosphatidylglycerophosphate phosphohydrolase (EC 3.1.3.27), no gene assigned. MetaNetX MNXR136262.
- 2 Dianteisoheptadecanoylphosphatidylglycerol => Glycerol + Anteisoheptadecanoylcardiolipin (B. subtilis) in the cytosol. anteisoheptadecanoyl-cardiolipin synthase, no gene assigned. MetaNetX MNXR136334.
- 0.00309647 Ca2+ + 0.00309647 ACP + 0.120677 L-Tyrosine + 0.00309647 5-Methyltetrahydrofolate + 0.200831 L-Aspartate + 0.00309647 Cu2+ + 0.427934 L-Alanine + 0.50987 Glycine + 0.241799 L-Isoleucine + 0.285438 L-Lysine + 0.0841036 CTP + 0.00309647 Siroheme + 0.00309647 Sulfate + 0.0761465 L-Cysteine + 0.010648 Anteisoheptadecanoylcardiolipin (B. subtilis) + 0.00309647 fe3 + 40.1102 ATP + 0.352233 L-Valine + 0.375389 L-Leucine + 0.0908319 UTP + 0.00309647 Putrescine + 0.00309647 Heme + 0.00309647 NAD + 0.219088 L-Glutamine + 0.0250106 Peptidoglycan polymer (n subunits) + 0.00309647 Fe2+ + 0.010648 Stearoylcardiolipin (B. subtilis) + 0.010648 Phosphatidylglycerol dioctadecanoyl + 0.0200284 TTP + 0.246697 L-Arginine + 0.0250106 core oligosaccharide lipid A + 0.00309647 2-Demethylmenaquinone 8 + 0.010648 Diisoheptadecanoylphosphatidylglycerol + 0.00309647 Zn2+ + 0.00309647 TPP + 35.5403 H2O + 0.010648 Isoheptadecanoylcardiolipin (B. subtilis) + 0.00309647 Mn2+ + 0.0200284 dATP + 0.00309647 Spermidine + 0.0120171 dGTP + 0.00309647 Riboflavin + 0.00309647 Cl- + 0.00309647 Calomide + 0.00309647 Mg + 0.00309647 Co2+ + 0.010648 Dianteisoheptadecanoylphosphatidylglycerol + 0.0472019 L-Tryptophan + 0.200831 L-Asparagine + 0.00309647 NADP + RNA transcription + 0.135407 GTP + DNA replication + 0.00309647 K+ + 0.00309647 CoA + 0.0120171 dCTP + 0.00309647 S-Adenosyl-L-methionine + 0.010648 Diisoheptadecanoylphosphatidylethanolamine + 0.211073 L-Threonine + 0.154519 L-Phenylalanine + 0.0792636 L-Histidine + Protein biosynthesis + 0.00309647 Menaquinone 8 + 0.179456 L-Serine + 0.00309647 10-Formyltetrahydrofolate + 0.00309647 GSH + 0.219088 L-Glutamate + 0.0250106 Bactoprenyl diphosphate + 0.010648 Dianteisoheptadecanoylphosphatidylethanolamine + 0.00309647 Tetrahydrofolate + 0.00309647 Pyridoxal phosphate + 0.010648 phosphatidylethanolamine dioctadecanoyl + 0.184355 L-Proline + 0.00309647 FAD + 0.00309647 Ubiquinone-8 + 0.127801 L-Methionine => 40 H+ + Biomass + 0.484609 PPi + 40 ADP + 0.00309647 Cobinamide + 0.00309647 apo-ACP + 39.9969 Phosphate + 0.0250106 Peptidoglycan polymer (n-1 subunits) + 0.00309647 Dimethylbenzimidazole in the cytosol. GramNegativeBiomass auto biomass, no gene assigned.
- Prenol-45n teichoic acid-glucose substituted + Peptidoglycan polymer (n-1 subunits) <=> H+ + Undecaprenylphosphate + glycerol teichoic acid (n=45), linked, glucose substituted in the cytosol. Teichoic acid (glucose substituted) export (EC 3.6.3.40), encoded by EA94_RS04980 and EA94_RS04985 and EA94_RS05985 and EA94_RS05990. MetaNetX MNXR136196.
- Prenol-45n teichoic acid + Peptidoglycan polymer (n-1 subunits) <=> H+ + Undecaprenylphosphate + glycerol teichoic acid (n=45), linked, unsubstituted in the cytosol. Teichoic acid (unsubstituted) export (EC 3.6.3.40), encoded by EA94_RS04980 and EA94_RS04985 and EA94_RS05985 and EA94_RS05990. MetaNetX MNXR136195.
- Prenol-45n teichoic acid-alanine substituted + Peptidoglycan polymer (n-1 subunits) <=> H+ + Undecaprenylphosphate + glycerol teichoic acid (n=45), linked, D-ala substituted in the cytosol. Teichoic acid (D-alanine substituted) export (EC 3.6.3.40), encoded by EA94_RS04980 and EA94_RS04985 and EA94_RS05985 and EA94_RS05990. MetaNetX MNXR136197.
- Undecaprenyl-diphospho-N-acetylmuramoyl--N-acetylglucosamine-L-ala-D-glu-meso-2-6-diaminopimeloyl-D-ala-D-ala + Peptidoglycan polymer (n-1 subunits) <=> Bactoprenyl diphosphate + Peptidoglycan polymer (n subunits) in the cytosol. Peptidoglycan subunit synthesis, encoded by EA94_RS00585 and EA94_RS08845 and EA94_RS03205. MetaNetX MNXR136199.
- CDP-1,2-dianteisoheptadecanoylglycerol + L-Serine => CMP + Dianteisoheptadecanoylphosphatidylserine + 2 H+ in the cytosol. anteisoheptadecanoyl-CDPdiacylglycerol-serine O-phosphatidyltransferase (EC 2.7.8.8), no gene assigned. MetaNetX MNXR136223.
- 2 H+ + Dianteisoheptadecanoylphosphatidylserine => Dianteisoheptadecanoylphosphatidylethanolamine + CO2 in the cytosol. anteisoheptadecanoyl-phosphatidylserine decarboxylase (EC 4.1.1.65), no gene assigned. MetaNetX MNXR136229.
- fa12coa + Glycerol-3-phosphate => CoA + 1-anteisoheptadecanoyl-sn-glycerol 3-phosphate in the cytosol. anteisoheptadecanoyl-glycerol-3-phosphate O-acyltransferase (EC 2.3.1.15), no gene assigned. MetaNetX MNXR136203.
- CoA + 2 H+ + 12-methyl-tetra-decanoyl-ACP <=> fa4coa + ACP in the cytosol. 12-methyl-tetra-decanoyl-ACP:[acyl-carrier-protein] transferase (EC 2.3.1.0), encoded by EA94_RS07655. MetaNetX MNXR134948.
- CoA + 2 H+ + 12-methyl-tridecanoyl-ACP <=> fa1coa + ACP in the cytosol. 12-methyl-tridecanoyl-ACP:[acyl-carrier-protein] transferase (EC 2.3.1.0), encoded by EA94_RS07655. MetaNetX MNXR134952.
- CoA + 2 H+ + 15-methyl-hexa-decanoyl-ACP <=> fa11coa + ACP in the cytosol. 15-methyl-hexa-decanoyl-ACP:[acyl-carrier-protein] transferase (EC 2.3.1.0), encoded by EA94_RS07655. MetaNetX MNXR134951.
- fa11coa + Glycerol-3-phosphate => CoA + 1-isoheptadecanoyl-sn-glycerol 3-phosphate in the cytosol. isoheptadecanoyl-glycerol-3-phosphate O-acyltransferase (EC 2.3.1.15), no gene assigned. MetaNetX MNXR136202.
- fa11coa + 1-isoheptadecanoyl-sn-glycerol 3-phosphate => 1,2-diisoheptadecanoyl-sn-glycerol 3-phosphate + CoA + H+ in the cytosol. isoheptadecanoyl-1-acylglycerol-3-phosphate O-acyltransferase (EC 2.3.1.51), no gene assigned. MetaNetX MNXR136210.
- ATP + 1,2-Diisoheptadecanoyl-sn-glycerol <=> ADP + 1,2-diisoheptadecanoyl-sn-glycerol 3-phosphate in the cytosol. isoheptadecanoyl-Diacylglycerol kinase (EC 2.7.1.107), encoded by EA94_RS05635. MetaNetX MNXR136249.
- CTP + 1,2-diisoheptadecanoyl-sn-glycerol 3-phosphate <=> PPi + H+ + CDP-1,2-diisoheptadecanoylglycerol in the cytosol. isoheptadecanoyl-phosphatidate cytidylyltransferase (EC 2.7.7.41), encoded by EA94_RS06025. MetaNetX MNXR136216.
- Glycerol-3-phosphate + CDP-1,2-diisoheptadecanoylglycerol <=> CMP + Diisoheptadecanoylphosphatidylglycerophosphate in the cytosol. isoheptadecanoyl-CDPdiacylglycerol:sn-glycerol-3-phosphate 3-phosphatidyltransferase (EC 2.7.8.5), encoded by EA94_RS12330. MetaNetX MNXR136255.
- H2O + Diisoheptadecanoylphosphatidylglycerophosphate => H+ + Phosphate + Diisoheptadecanoylphosphatidylglycerol in the cytosol. isoheptadecanoyl-Phosphatidylglycerophosphate phosphohydrolase (EC 3.1.3.27), no gene assigned. MetaNetX MNXR136261.
- 2 Diisoheptadecanoylphosphatidylglycerol => Glycerol + Isoheptadecanoylcardiolipin (B. subtilis) in the cytosol. isoheptadecanoyl-cardiolipin synthase, no gene assigned. MetaNetX MNXR136333.
- CDP-1,2-diisoheptadecanoylglycerol + L-Serine => Diisoheptadecanoylphosphatidylserine + CMP + 2 H+ in the cytosol. isoheptadecanoyl-CDPdiacylglycerol-serine O-phosphatidyltransferase (EC 2.7.8.8), no gene assigned. MetaNetX MNXR136222.
- 2 H+ + Diisoheptadecanoylphosphatidylserine => Diisoheptadecanoylphosphatidylethanolamine + CO2 in the cytosol. isoheptadecanoyl-phosphatidylserine decarboxylase (EC 4.1.1.65), no gene assigned. MetaNetX MNXR136228.
- CoA + 2 H+ + 14-methyl-pentadecanoyl-ACP <=> fa6coa + ACP in the cytosol. 14-methyl-pentadecanoyl-ACP:[acyl-carrier-protein] transferase (EC 2.3.1.0), encoded by EA94_RS07655. MetaNetX MNXR134953.
- Isovaleryl-CoA + ACP <=> CoA + H+ + isovaleryl-ACP in the cytosol. 3-methylbutanoyl-CoA:[acyl-carrier-protein] transferase (EC 2.3.1.0), encoded by EA94_RS07655. MetaNetX MNXR134880.
- Malonyl-acyl-carrierprotein- + isovaleryl-ACP => CO2 + ACP + 5-methyl-3-oxo-hexanoyl-ACP in the cytosol. 3-methylbutanoyl-ACP:malonyl-[acyl-carrier-protein] C-acyltransferase (decarboxylating) (EC 2.3.1.0), encoded by EA94_RS07890 and EA94_RS07670 and EA94_RS07645. MetaNetX MNXR134881.
- 5-methyl-3-oxo-hexanoyl-ACP + NADPH + H+ => 5-methyl-3-hydroxy-hexanoyl-ACP + NADP in the cytosol. 5-methyl-3-oxo-hexanoyl-ACP:NADP+ oxidoreductase (EC 1.1.1.0), no gene assigned. MetaNetX MNXR134882.
- 5-methyl-3-hydroxy-hexanoyl-ACP => H2O + 5-methyl-trans-hex-2-enoyl-ACP in the cytosol. 5-methyl-3-hydroxy-hexanoyl-ACP hydro-lyase (EC 4.2.1.0), no gene assigned. MetaNetX MNXR134883.
- NADH + H+ + 5-methyl-trans-hex-2-enoyl-ACP => NAD + 5-methyl-hexanoyl-ACP in the cytosol. 5-methyl-trans-hex-2-enoyl-ACP:NAD+ oxidoreductase (A-specific) (EC 1.3.1.0), encoded by EA94_RS07885. MetaNetX MNXR134936.
- Malonyl-acyl-carrierprotein- + 5-methyl-hexanoyl-ACP => CO2 + ACP + 7-methyl-3-oxo-octanoyl-ACP in the cytosol. 5-methyl-hexanoyl-ACP:malonyl-[acyl-carrier-protein] C-acyltransferase (decarboxylating) (EC 2.3.1.0), encoded by EA94_RS07890 and EA94_RS07670 and EA94_RS07645. MetaNetX MNXR134885.
- NADPH + 7-methyl-3-oxo-octanoyl-ACP + H+ => 7-methyl-3-hydroxy-octanoyl-ACP + NADP in the cytosol. 7-methyl-3-oxo-octanoyl-ACP:NADP+ oxidoreductase (EC 1.1.1.0), no gene assigned. MetaNetX MNXR134886.
- 7-methyl-3-hydroxy-octanoyl-ACP => 7-methyl-trans-oct-2-enoyl-ACP + H2O in the cytosol. 7-methyl-3-hydroxy-octanoyl-ACP hydro-lyase (EC 4.2.1.0), no gene assigned. MetaNetX MNXR134887.
- NADH + H+ + 7-methyl-trans-oct-2-enoyl-ACP => NAD + 7-methyl-octanoyl-ACP in the cytosol. 7-methyl-trans-oct-2-enoyl-ACP:NAD+ oxidoreductase (A-specific) (EC 1.3.1.0), encoded by EA94_RS07885. MetaNetX MNXR134937.
- Malonyl-acyl-carrierprotein- + 7-methyl-octanoyl-ACP => CO2 + ACP + 9-methyl-3-oxo-decanoyl-ACP in the cytosol. 7-methyl-octanoyl-ACP:malonyl-[acyl-carrier-protein] C-acyltransferase (decarboxylating) (EC 2.3.1.0), encoded by EA94_RS07890 and EA94_RS07670 and EA94_RS07645. MetaNetX MNXR134889.
- NADPH + 9-methyl-3-oxo-decanoyl-ACP + H+ => 9-methyl-3-hydroxy-decanoyl-ACP + NADP in the cytosol. 9-methyl-3-oxo-decanoyl-ACP:NADP+ oxidoreductase (EC 1.1.1.0), no gene assigned. MetaNetX MNXR134890.
- 9-methyl-3-hydroxy-decanoyl-ACP => 9-methyl-trans-dec-2-enoyl-ACP + H2O in the cytosol. 9-methyl-3-hydroxy-decanoyl-ACP hydro-lyase (EC 4.2.1.0), no gene assigned. MetaNetX MNXR134891.
- NADH + H+ + 9-methyl-trans-dec-2-enoyl-ACP => NAD + 9-methyl-decanoyl-ACP in the cytosol. 9-methyl-trans-dec-2-enoyl-ACP:NAD+ oxidoreductase (A-specific) (EC 1.3.1.0), encoded by EA94_RS07885. MetaNetX MNXR134938.
- Malonyl-acyl-carrierprotein- + 9-methyl-decanoyl-ACP => CO2 + ACP + 11-methyl-3-oxo-dodecanoyl-ACP in the cytosol. 9-methyl-decanoyl-ACP:malonyl-[acyl-carrier-protein] C-acyltransferase (decarboxylating) (EC 2.3.1.0), encoded by EA94_RS07890 and EA94_RS07670 and EA94_RS07645. MetaNetX MNXR134893.
- 11-methyl-3-oxo-dodecanoyl-ACP + NADPH + H+ => 11-methyl-3-hydroxy-dodecanoyl-ACP + NADP in the cytosol. 11-methyl-3-oxo-dodecanoyl-ACP:NADP+ oxidoreductase (EC 1.1.1.0), no gene assigned. MetaNetX MNXR134894.
- 11-methyl-3-hydroxy-dodecanoyl-ACP => 11-methyl-trans-dodec-2-enoyl-ACP + H2O in the cytosol. 11-methyl-3-hydroxy-dodecanoyl-ACP hydro-lyase (EC 4.2.1.0), no gene assigned. MetaNetX MNXR134895.
- NADH + H+ + 11-methyl-trans-dodec-2-enoyl-ACP => NAD + 11-methyl-dodecanoyl-ACP in the cytosol. 11-methyl-trans-dodec-2-enoyl-ACP:NAD+ oxidoreductase (A-specific) (EC 1.3.1.0), encoded by EA94_RS07885. MetaNetX MNXR134939.
- Malonyl-acyl-carrierprotein- + 11-methyl-dodecanoyl-ACP => CO2 + ACP + 13-methyl-3-oxo-tetra-decanoyl-ACP in the cytosol. 11-methyl-dodecanoyl-ACP:malonyl-[acyl-carrier-protein] C-acyltransferase (decarboxylating) (EC 2.3.1.0), encoded by EA94_RS07890 and EA94_RS07670 and EA94_RS07645. MetaNetX MNXR134897.
- NADPH + 13-methyl-3-oxo-tetra-decanoyl-ACP + H+ => 13-methyl-3-hydroxy-tetra-decanoyl-ACP + NADP in the cytosol. 13-methyl-3-oxo-tetra-decanoyl-ACP:NADP+ oxidoreductase (EC 1.1.1.0), no gene assigned. MetaNetX MNXR134898.
- 13-methyl-3-hydroxy-tetra-decanoyl-ACP => H2O + 13-methyl-trans-tetra-dec-2-enoyl-ACP in the cytosol. 13-methyl-3-hydroxy-tetra-decanoyl-ACP hydro-lyase (EC 4.2.1.0), no gene assigned. MetaNetX MNXR134899.
- NADH + H+ + 13-methyl-trans-tetra-dec-2-enoyl-ACP => NAD + 13-methyl-tetra-decanoyl-ACP in the cytosol. 13-methyl-trans-tetra-dec-2-enoyl-ACP:NAD+ oxidoreductase (A-specific) (EC 1.3.1.0), encoded by EA94_RS07885. MetaNetX MNXR134940.
- Malonyl-acyl-carrierprotein- + 13-methyl-tetra-decanoyl-ACP => CO2 + ACP + 15-methyl-3-oxo-hexa-decanoyl-ACP in the cytosol. 13-methyl-tetra-decanoyl-ACP:malonyl-[acyl-carrier-protein] C-acyltransferase (decarboxylating) (EC 2.3.1.0), encoded by EA94_RS07890 and EA94_RS07670 and EA94_RS07645. MetaNetX MNXR134901.
- H+ + 15-methyl-3-oxo-hexa-decanoyl-ACP + NADPH => 15-methyl-3-hydroxy-hexa-decanoyl-ACP + NADP in the cytosol. 15-methyl-3-oxo-hexa-decanoyl-ACP:NADP+ oxidoreductase (EC 1.1.1.0), no gene assigned. MetaNetX MNXR134902.
- 15-methyl-3-hydroxy-hexa-decanoyl-ACP => 15-methyl-trans-hexa-dec-2-enoyl-ACP + H2O in the cytosol. 15-methyl-3-hydroxy-hexa-decanoyl-ACP hydro-lyase (EC 4.2.1.0), no gene assigned. MetaNetX MNXR134903.
- NADH + H+ + 15-methyl-trans-hexa-dec-2-enoyl-ACP => NAD + 15-methyl-hexa-decanoyl-ACP in the cytosol. 15-methyl-trans-hexa-dec-2-enoyl-ACP:NAD+ oxidoreductase (A-specific) (EC 1.3.1.0), encoded by EA94_RS07885. MetaNetX MNXR134941.
- NADPH + H+ + 4-methyl-3-oxo-hexanoyl-ACP => 4-methyl-3-hydroxy-hexanoyl-ACP + NADP in the cytosol. 4-methyl-3-oxo-hexanoyl-ACP:NADP+ oxidoreductase (EC 1.1.1.0), no gene assigned. MetaNetX MNXR134857.
- 4-methyl-3-hydroxy-hexanoyl-ACP => H2O + 4-methyl-trans-hex-2-enoyl-ACP in the cytosol. 4-methyl-3-hydroxy-hexanoyl-ACP hydro-lyase (EC 4.2.1.0), no gene assigned. MetaNetX MNXR134858.
- NADH + H+ + 4-methyl-trans-hex-2-enoyl-ACP => NAD + 4-methyl-hexanoyl-ACP in the cytosol. 4-methyl-trans-hex-2-enoyl-ACP:NAD+ oxidoreductase (A-specific) (EC 1.3.1.0), encoded by EA94_RS07885. MetaNetX MNXR134930.
- Malonyl-acyl-carrierprotein- + 4-methyl-hexanoyl-ACP => CO2 + ACP + 6-methyl-3-oxo-octanoyl-ACP in the cytosol. 4-methyl-hexanoyl-ACP:malonyl-[acyl-carrier-protein] C-acyltransferase (decarboxylating) (EC 2.3.1.0), encoded by EA94_RS07890 and EA94_RS07670 and EA94_RS07645. MetaNetX MNXR134860.
- H+ + NADPH + 6-methyl-3-oxo-octanoyl-ACP => NADP + 6-methyl-3-hydroxy-octanoyl-ACP in the cytosol. 6-methyl-3-oxo-octanoyl-ACP:NADP+ oxidoreductase (EC 1.1.1.0), no gene assigned. MetaNetX MNXR134861.
- 6-methyl-3-hydroxy-octanoyl-ACP => H2O + 6-methyl-trans-oct-2-enoyl-ACP in the cytosol. 6-methyl-3-hydroxy-octanoyl-ACP hydro-lyase (EC 4.2.1.0), no gene assigned. MetaNetX MNXR134862.
- NADH + H+ + 6-methyl-trans-oct-2-enoyl-ACP => NAD + 6-methyl-octanoyl-ACP in the cytosol. 6-methyl-trans-oct-2-enoyl-ACP:NAD+ oxidoreductase (A-specific) (EC 1.3.1.0), encoded by EA94_RS07885. MetaNetX MNXR134931.
- Malonyl-acyl-carrierprotein- + 6-methyl-octanoyl-ACP => CO2 + ACP + 8-methyl-3-oxo-decanoyl-ACP in the cytosol. 6-methyl-octanoyl-ACP:malonyl-[acyl-carrier-protein] C-acyltransferase (decarboxylating) (EC 2.3.1.0), encoded by EA94_RS07890 and EA94_RS07670 and EA94_RS07645. MetaNetX MNXR134864.
- NADPH + 8-methyl-3-oxo-decanoyl-ACP + H+ => NADP + 8-methyl-3-hydroxy-decanoyl-ACP in the cytosol. 8-methyl-3-oxo-decanoyl-ACP:NADP+ oxidoreductase (EC 1.1.1.0), no gene assigned. MetaNetX MNXR134865.
- 8-methyl-3-hydroxy-decanoyl-ACP => 8-methyl-trans-dec-2-enoyl-ACP + H2O in the cytosol. 8-methyl-3-hydroxy-decanoyl-ACP hydro-lyase (EC 4.2.1.0), no gene assigned. MetaNetX MNXR134866.
- NADH + H+ + 8-methyl-trans-dec-2-enoyl-ACP => NAD + 8-methyl-decanoyl-ACP in the cytosol. 8-methyl-trans-dec-2-enoyl-ACP:NAD+ oxidoreductase (A-specific) (EC 1.3.1.0), encoded by EA94_RS07885. MetaNetX MNXR134932.
- Malonyl-acyl-carrierprotein- + 8-methyl-decanoyl-ACP => CO2 + ACP + 10-methyl-3-oxo-dodecanoyl-ACP in the cytosol. 8-methyl-decanoyl-ACP:malonyl-[acyl-carrier-protein] C-acyltransferase (decarboxylating) (EC 2.3.1.0), encoded by EA94_RS07890 and EA94_RS07670 and EA94_RS07645. MetaNetX MNXR134868.
- H+ + 10-methyl-3-oxo-dodecanoyl-ACP + NADPH => 10-methyl-3-hydroxy-dodecanoyl-ACP + NADP in the cytosol. 10-methyl-3-oxo-dodecanoyl-ACP:NADP+ oxidoreductase (EC 1.1.1.0), no gene assigned. MetaNetX MNXR134869.
- 10-methyl-3-hydroxy-dodecanoyl-ACP => H2O + 10-methyl-trans-dodec-2-enoyl-ACP in the cytosol. 10-methyl-3-hydroxy-dodecanoyl-ACP hydro-lyase (EC 4.2.1.0), no gene assigned. MetaNetX MNXR134870.
- NADH + H+ + 10-methyl-trans-dodec-2-enoyl-ACP => NAD + 10-methyl-dodecanoyl-ACP in the cytosol. 10-methyl-trans-dodec-2-enoyl-ACP:NAD+ oxidoreductase (A-specific) (EC 1.3.1.0), encoded by EA94_RS07885. MetaNetX MNXR134933.
- Malonyl-acyl-carrierprotein- + 10-methyl-dodecanoyl-ACP => CO2 + ACP + 12-methyl-3-oxo-tetra-decanoyl-ACP in the cytosol. 10-methyl-dodecanoyl-ACP:malonyl-[acyl-carrier-protein] C-acyltransferase (decarboxylating) (EC 2.3.1.0), encoded by EA94_RS07890 and EA94_RS07670 and EA94_RS07645. MetaNetX MNXR134872.
- 12-methyl-3-oxo-tetra-decanoyl-ACP + NADPH + H+ => 12-methyl-3-hydroxy-tetra-decanoyl-ACP + NADP in the cytosol. 12-methyl-3-oxo-tetra-decanoyl-ACP:NADP+ oxidoreductase (EC 1.1.1.0), no gene assigned. MetaNetX MNXR134873.
- 12-methyl-3-hydroxy-tetra-decanoyl-ACP => H2O + 12-methyl-trans-tetra-dec-2-enoyl-ACP in the cytosol. 12-methyl-3-hydroxy-tetra-decanoyl-ACP hydro-lyase (EC 4.2.1.0), no gene assigned. MetaNetX MNXR134874.
- NADH + H+ + 12-methyl-trans-tetra-dec-2-enoyl-ACP => NAD + 12-methyl-tetra-decanoyl-ACP in the cytosol. 12-methyl-trans-tetra-dec-2-enoyl-ACP:NAD+ oxidoreductase (A-specific) (EC 1.3.1.0), encoded by EA94_RS07885. MetaNetX MNXR134934.
- Malonyl-acyl-carrierprotein- + 12-methyl-tetra-decanoyl-ACP => CO2 + ACP + 14-methyl-3-oxo-hexa-decanoyl-ACP in the cytosol. 12-methyl-tetra-decanoyl-ACP:malonyl-[acyl-carrier-protein] C-acyltransferase (decarboxylating) (EC 2.3.1.0), encoded by EA94_RS07890 and EA94_RS07670 and EA94_RS07645. MetaNetX MNXR134876.
- H+ + NADPH + 14-methyl-3-oxo-hexa-decanoyl-ACP => 14-methyl-3-hydroxy-hexa-decanoyl-ACP + NADP in the cytosol. 14-methyl-3-oxo-hexa-decanoyl-ACP:NADP+ oxidoreductase (EC 1.1.1.0), no gene assigned. MetaNetX MNXR134877.